AGORA2 Escherichia coli P0299917 1: genome-scale metabolic model of Escherichia coli P0299917 1 (version 2.01)
AGORA2 reconstructs the metabolism of human-associated microbes: drafts from KBase/ModelSEED refined with the DEMETER pipeline (Heinken et al. 2023, PMID 36658342).

The model has 3205 reactions, 2622 metabolites and 917 genes. Metabolites by compartment: cytosol 1512, extracellular space 555, periplasm 555.

Subsystems (reactions, genes):
- Transport, periplasmatic: 1144, 0
- Exchange/demand reaction: 577, 107
- Glycerophospholipid metabolism: 191, 29
- Drug metabolism: 185, 4
- Fatty acid synthesis: 126, 8
- Nucleotide interconversion: 77, 47
- Cell wall biosynthesis: 46, 25
- Reactions with no subsystem: 36, 11
- Arginine and proline metabolism: 35, 29
- Glycolysis/gluconeogenesis: 33, 42
- Lipopolysaccharide biosynthesis: 30, 22
- Valine, leucine, and isoleucine metabolism: 29, 28
- Ubiquinone and other terpenoid-quinone biosynthesis: 28, 18
- Pentose phosphate pathway: 28, 21
- Phenylalanine metabolism: 26, 26
- Citric acid cycle: 25, 32
- Pyruvate metabolism: 24, 35
- Folate metabolism: 24, 20
- Pyrimidine synthesis: 23, 17
- Glycine, serine, alanine, and threonine metabolism: 22, 28
- Methionine and cysteine metabolism: 20, 22
- Vitamin B12 metabolism: 20, 11
- Starch and sucrose metabolism: 20, 14
- Peptide metabolism: 18, 8
- NAD metabolism: 18, 16
- Fructose and mannose metabolism: 18, 16
- Biotin metabolism: 17, 9
- Glyoxylate and dicarboxylate metabolism: 17, 24
- Pentose and glucuronate interconversions: 16, 16
- Terpenoid backbone biosynthesis: 16, 9
- Tyrosine metabolism: 15, 14
- Lysine metabolism: 15, 11
- Purine catabolism: 15, 16
- Thiamine metabolism: 14, 14
- Vitamin B2 metabolism: 14, 13
- Vitamin B6 metabolism: 13, 13
- Aminosugar metabolism: 13, 14
- Purine synthesis: 13, 12
- CoA synthesis: 12, 10
- Histidine metabolism: 12, 9
- Pyrimidine catabolism: 12, 7
- Propanoate metabolism: 11, 13
- Glutamate metabolism: 11, 17
- Tryptophan metabolism: 11, 12
- Galactose metabolism: 11, 13
- Fatty acid oxidation: 10, 7
- Alanine and aspartate metabolism: 10, 12
- Butanoate metabolism: 9, 8
- Heme synthesis: 9, 8
- Glutathione metabolism: 8, 13
- Sulfur metabolism: 8, 10
- Urea cycle: 7, 10
- Ascorbate and aldarate metabolism: 6, 5
- Nitrogen metabolism: 6, 3
- Unassigned: 5, 3
- Nucleotide salvage pathway: 4, 4
- Others: 4, 4
- Cholesterol metabolism: 4, 3
- Bile acid metabolism: 3, 0
- Tetrahydrobiopterin metabolism: 3, 2
- Plant polysaccharide degradation: 3, 1
- Inositol phosphate metabolism: 3, 1
- ROS detoxification: 3, 7
- Aminobenzoate degradation: 2, 2
- Beta-alanine metabolism: 2, 2
- Biosynthesis of siderophore group nonribosomal peptides: 2, 2
- Nucleotide sugar metabolism: 2, 8
- tRNA Charging: 2, 2
- Carbon fixation pathways in prokaryotes: 1, 2
- Benzoate degradation: 1, 0
- Transport, extracellular: 1, 0
- Heparan sulfate degradation: 1, 1
- Miscellaneous: 1, 2
- Squalene and cholesterol synthesis: 1, 1
- Oxidative phosphorylation: 1, 1
- Selenoamino acid metabolism: 1, 1
- Naphthalene degradation: 1, 1